Lactobacillus plantarum strain RI-208 (Tjmoutinho/Lactobacillus): Starch and sucrose metabolism
Organism: Lactiplantibacillus plantarum
8 reactions and 17 genes.
The model file names no subsystems; reactions are grouped by the subsystem or pathway that their identifiers have in BiGG, VMH, KEGG or MetaCyc, so a group may be only a fragment of its pathway.

- ATP + Glucose-1-phosphate ⇌ PPi + ADPglucose in the cytosol. ATP:alpha-D-glucose-1-phosphate adenylyltransferase (EC 2.7.7.27), encoded by 1590_._364_._peg_._401 and 1590_._364_._peg_._402.
- Phosphate + TRHL ⇌ D-Glucose + beta-D-Glucose 1-phosphate in the cytosol. alpha,alpha-Trehalose:orthophosphate beta-D-glucosyltransferase (EC 2.4.1.64), encoded by (1590_._364_._peg_._1429 or 1590_._364_._peg_._1610 or 1590_._364_._peg_._2973 or 1590_._364_._peg_._3023) and 1590_._364_._peg_._3023.
- Phosphate + Maltose ⇌ D-Glucose + beta-D-Glucose 1-phosphate in the cytosol. Maltose:phosphate 1-beta-D-glucosyltransferase (EC 2.4.1.8), encoded by (1590_._364_._peg_._1429 or 1590_._364_._peg_._1610 or 1590_._364_._peg_._2973 or 1590_._364_._peg_._3023) and 1590_._364_._peg_._3023.
- H2O + Trehalose 6-phosphate ⇌ D-Glucose + D-glucose-6-phosphate in the cytosol. alpha,alpha-Trehalose-6-phosphate phosphoglucohydrolase (EC 3.2.1.122, 3.2.1.93), encoded by 1590_._364_._peg_._198 or 1590_._364_._peg_._948.
- H2O + Amylotriose ⇌ D-Glucose + Maltose in the cytosol. Maltodextrin glucosidase (maltotriose) (EC 2.4.1.8, 3.2.1.20), encoded by 1590_._364_._peg_._1603 or 1590_._364_._peg_._1619 or 1590_._364_._peg_._1622 or 1590_._364_._peg_._2975.
- H2O + Maltose → 2 D-Glucose in the cytosol. maltose glucohydrolase (EC 3.2.1.20), encoded by (1590_._364_._peg_._1603 or 1590_._364_._peg_._1619 or 1590_._364_._peg_._1622 or 1590_._364_._peg_._2975) or 1590_._364_._peg_._3059 or 1590_._364_._peg_._1600.
- beta-D-Glucose 1-phosphate ⇌ beta-D-Glucose 6-phosphate in the cytosol. beta-D-Glucose 1-phosphate 1,6-phosphomutase (EC 5.4.2.6), encoded by (1590_._364_._peg_._341 or 1590_._364_._peg_._395) or (1590_._364_._peg_._341 or 1590_._364_._peg_._395).
- H+ + Glucose-1-phosphate + 1,3-Bisphospho-D-glycerate ⇌ 3-Phosphoglycerate + alpha-D-glucose-1,6-biphosphate in the cytosol. 3-phospho-D-glyceroyl-phosphate:alpha-D-glucose-1-phosphate 6-phosphotransferase (EC 2.7.1.106), encoded by 1590_._364_._peg_._820.

Genes: 1590_._364_._peg_._1603, 1590_._364_._peg_._1619, 1590_._364_._peg_._1622, 1590_._364_._peg_._2975, 1590_._364_._peg_._3059, 1590_._364_._peg_._1600, 1590_._364_._peg_._401, 1590_._364_._peg_._402, 1590_._364_._peg_._1429, 1590_._364_._peg_._1610, 1590_._364_._peg_._2973, 1590_._364_._peg_._3023, 1590_._364_._peg_._820, 1590_._364_._peg_._341, 1590_._364_._peg_._395, 1590_._364_._peg_._198, 1590_._364_._peg_._948